Fructose and mannose metabolism in Homo sapiens
Subsystem of blankName (saracardoso/Metabolic_Models), a genome-scale metabolic model of Homo sapiens. It holds 17 reactions and 27 genes.

- ATP + glyceraldehyde => ADP + GAP + H+ in the cytosol. MAR00454 (EC 2.7.1.28), no gene assigned. PMID 12125098. KEGG R01059; MetaNetX MNXR104940. Closed in the default model.
- D-glucitol + NAD+ <=> fructose + H+ + NADH in the cytosol. MAR04315 (EC 1.1.1.14), encoded by SORD. KEGG R00875; MetaNetX MNXR104283.
- ATP + fructose => ADP + fructose-6-phosphate + H+ in the cytosol. MAR04319 (EC 2.7.1.1), encoded by HKDC1 or HK1 or HK2 or HK3. PMID 16906315, 7061426, 7150652, 8717435. KEGG R00760; MetaNetX MNXR100614. Closed in the default model.
- ATP + fructose-6-phosphate => ADP + fructose-2,6-bisphosphate + H+ in the cytosol. MAR04297 (EC 2.7.1.105), encoded by PFKFB4 or PFKFB2 or PFKFB1 or PFKFB3. PMID 7506254, 7688733. KEGG R00757; MetaNetX MNXR102508. Closed in the default model.
- fructose-2,6-bisphosphate + H2O => fructose-6-phosphate + Pi in the cytosol. MAR04706 (EC 3.1.3.46, 3.1.3.11), encoded by TIGAR or DLX4 or PFKFB4 or PFKFB2 or PFKFB1 or PFKFB3. PMID 11245921, 12379646, 15170386, 15581487, 16316985, 2837207. KEGG R00763; MetaNetX MNXR106671, MNXR99466. Closed in the default model.
- fructose-6-phosphate <=> mannose-6-phosphate in the cytosol. MAR04383 (EC 5.3.1.8), encoded by MPI. PMID 10571009, 12231825, 15033941, 2085314, 7702210, 8381960. KEGG R00772; MetaNetX MNXR101382, MNXR106679.
- mannose-6-phosphate => mannose-1-phosphate in the cytosol. MAR04385 (EC 5.4.2.8), encoded by POLR3H or PMM1 or PMM2. PMID 10593562, 12889654, 15361947. KEGG R01818; MetaNetX MNXR101729.
- GDP + H+ + mannose-1-phosphate => GDP-mannose + Pi in the cytosol. MAR04386 (EC 2.7.7.22, 2.7.7.13), encoded by GMPPA or RNF123 or GMPPB or AMIGO3. PMID 13876695. KEGG R00883; MetaNetX MNXR101376.
- GDP-mannose => GDP-4-dehydro-6-deoxy-D-mannose + H2O in the cytosol. MAR04399 (EC 4.2.1.47), encoded by GMDS. PMID 9893952. KEGG R00888; MetaNetX MNXR100377.
- GDP-4-dehydro-6-deoxy-D-mannose + H+ + NADH => GDP-L-fucose + NAD+ in the cytosol. MAR04400 (EC 1.1.1.271), encoded by GFUS. PMID 10410995, 2428310, 9603974. KEGG R05692; MetaNetX MNXR100108, MNXR105384.
- GDP-L-fucose + PPi <=> GTP + H+ + L-fucose-1-phosphate in the cytosol. MAR04401 (EC 2.7.7.30), encoded by TNNI3K or FPGT or FPGT-TNNI3K. PMID 5646162, 6251080. KEGG R01951; MetaNetX MNXR99061.
- 6-deoxy-L-galactose + ATP <=> ADP + H+ + L-fucose-1-phosphate in the cytosol. MAR04402 (EC 2.7.1.52), encoded by FCSK. PMID 12056818, 12413479. KEGG R03161; MetaNetX MNXR107992, MNXR99595.
- GDP-4-dehydro-6-deoxy-D-mannose + H+ + NADPH => GDP-L-fucose + NADP+ in the cytosol. MAR08768 (EC 1.1.1.271), encoded by GFUS. KEGG R05692; MetaNetX MNXR100108.
- GTP + H+ + mannose-1-phosphate => GDP-mannose + PPi in the cytosol. MAR04387 (EC 2.7.7.13), encoded by GMPPA or GMPPB or AMIGO3. PMID 10025667, 8549746, 9451026. KEGG R00885; MetaNetX MNXR101375. Closed in the default model.
- D-glucitol + NADP+ => glucose + H+ + NADPH in the cytosol. MAR04316 (EC 1.1.1.21), encoded by AKR1B1 or AKR1B10. KEGG R01787; MetaNetX MNXR104287. Closed in the default model.
- ATP + mannose => ADP + H+ + mannose-6-phosphate in the cytosol. MAR04490 (EC 2.7.1.1), encoded by HKDC1 or HK1 or HK2 or HK3. PMID 16906315, 7061426, 7150652, 8717435. KEGG R01326; MetaNetX MNXR95795.
- D-glucitol + NAD+ => glucose + H+ + NADH in the cytosol. Aldehyde Reductase (EC 1.1.1.21), no gene assigned. PMID 9537432. MetaNetX MNXR103511. Closed in the default model.